NAD Metabolism in an organism or community that the file does not name
Subsystem of SRR9220139.asm1 (Gibbons-Lab/2021_microbiome_course_data), a genome-scale metabolic model of an organism or community that the file does not name. It holds 6 reactions and 7 genes.
The model file names no subsystems; reactions are grouped by the subsystem or pathway that their identifiers have in BiGG, VMH, KEGG or MetaCyc, so a group may be only a fragment of its pathway.

1. Deamino-NAD+ nucleotidohydrolase, EC 3.6.1.22, 3.6.1.9
   Deamino-NAD+ + H2O => AMP + 2 H+ + Nicotinate D-ribonucleotide  (cytosol)
   Genes: k141_143_17

2. 5'-nucleotidase, EC 3.1.3.-, 3.1.3.5
   H2O + Nicotinate D-ribonucleotide => Nicotinate D-ribonucleoside + Phosphate  (cytosol)
   Genes: k141_177_3 or k141_48_90 or k141_76_46

3. Nicotinate-mononucleotide adenylyltransferase, EC 6.3.5.1
   ATP + Deamino-NAD+ + L-Glutamine + H2O => AMP + L-Glutamate + H+ + Nicotinamide adenine dinucleotide + Diphosphate  (cytosol)
   Genes: k141_118_48

4. Nicotinamide ribonucleotide phosphohydrolase, EC 3.1.3.-, 3.1.3.5
   H2O + NMN => Phosphate + N Ribosylnicotinamide  (cytosol)
   Genes: k141_177_3 or k141_48_90 or k141_76_46

5. Purine nucleoside phosphorylase, EC 2.4.2.1
   Phosphate + N Ribosylnicotinamide <=> H+ + Nicotinamide + Alpha-D-Ribose 1-phosphate  (cytosol)
   Genes: k141_174_28 or k141_219_4

6. Nucleotide phosphatase, EC 2.4.2.1
   H+ + Nicotinate + Alpha-D-Ribose 1-phosphate => Nicotinate D-ribonucleoside + Phosphate  (cytosol)
   Genes: k141_219_4

Genes: k141_143_17, k141_118_48, k141_177_3, k141_48_90, k141_76_46, k141_219_4, k141_174_28